blankName (saracardoso/Metabolic_Models): Bile acid biosynthesis (part 1 of 2)
Organism: Homo sapiens
230 reactions and 97 genes.

1. MAR01581, EC 1.14.13.17
   cholesterol + H+ + NADPH + O2 -> 7alpha-hydroxycholesterol + H2O + NADP+  (endoplasmic reticulum)
   Genes: CYP7A1
   Evidence: PMID 1591235, 2106520, 7288293 Closed in the default model.

2. MAR01584, EC 1.1.1.181
   7alpha-hydroxycholesterol + NAD+ -> 7alpha-hydroxycholest-4-en-3-one + H+ + NADH  (endoplasmic reticulum)
   Genes: HSD3B7 Closed in the default model.

3. MAR01589, EC 1.14.13.95
   7alpha-hydroxycholest-4-en-3-one + H+ + NADPH + O2 -> 7alpha,12alpha-dihydroxycholest-4-en-3-one + H2O + NADP+  (endoplasmic reticulum)
   Genes: CYP8B1
   Evidence: PMID 1591235, 6806291 Closed in the default model.

4. MAR01590, EC 1.14.13.95
   7alpha-hydroxycholest-4-en-3-one + H+ + NADH + O2 -> 7alpha,12alpha-dihydroxycholest-4-en-3-one + H2O + NAD+  (endoplasmic reticulum)
   Genes: CYP8B1

5. Cholest-5-Ene-3Beta, 7Alpha-Diol:NAD+ 3-Oxidoreductase Bile Acid Biosynthesis (MAR02184), EC 1.1.1.181
   25-hydroxycholesterol + NADP+ <-> 7alpha-hydroxycholest-4-en-3-one + H+ + NADPH  (endoplasmic reticulum)
   Genes: HSD3B7
   Evidence: PMID 12679481

6. MAR01585, EC 1.1.1.181
   7alpha-hydroxycholesterol + NADP+ -> 7alpha-hydroxycholest-4-en-3-one + H+ + NADPH  (endoplasmic reticulum)
   Genes: HSD3B7
   Evidence: PMID 12679481 Closed in the default model.

7. MAR01595, EC 1.3.1.3, 1.3.99.6
   7alpha,12alpha-dihydroxycholest-4-en-3-one + H+ + NADPH -> 7alpha,12alpha-dihydroxy-5beta-cholestan-3-one + NADP+  (cytosol)
   Genes: AKR1D1
   Evidence: PMID 7508385

8. MAR01598, EC 1.1.1.50
   7alpha,12alpha-dihydroxy-5beta-cholestan-3-one + H+ + NADH -> 5beta-cholestan-3alpha,7alpha,12alpha-triol + NAD+  (cytosol)
   Genes: AKR1C4
   Evidence: PMID 1591235, 3459552 Closed in the default model.

9. MAR01604, EC 1.14.13.15
   5beta-cholestan-3alpha,7alpha,12alpha-triol + H+ + NADPH + O2 -> 5beta-cholestane-3alpha,7alpha,12alpha,26-tetrol + H2O + NADP+  (cytosol)
   Genes: CYP27A1
   Evidence: PMID 1591235, 271969, 4026854, 7077149 Closed in the default model.

10. MAR01608, EC 1.14.13.15
   5beta-cholestane-3alpha,7alpha,12alpha,26-tetrol + NAD+ -> 3alpha,7alpha,12alpha-trihydroxy-5beta-cholestan-26-al + H+ + NADH  (cytosol)
   Genes: CYP27A1
   Evidence: PMID 1591235, 6338006 Closed in the default model.

11. MAR01611, EC 1.14.13.15
   3alpha,7alpha,12alpha-trihydroxy-5beta-cholestan-26-al + H2O + NAD+ -> 3alpha,7alpha,12alpha-trihydroxy-5beta-cholestanate + 2 H+ + NADH  (cytosol)
   Genes: CYP27A1
   Evidence: PMID 1591235, 5723340, 5914340 Closed in the default model.

12. MAR01627, EC 6.2.1.7
   3alpha,7alpha,12alpha-trihydroxy-5beta-cholestanate + ATP + CoA -> 25(R)THCA-CoA + AMP + PPi  (cytosol)
   Genes: SLC27A5 or SLC27A2
   Evidence: PMID 10479480, 10749848, 11980911

13. Aldehyde Dehydrogenase (NAD+) (MAR03815), EC 1.2.1.3
   3alpha,7alpha,12alpha-trihydroxy-5beta-cholestanate + 2 H+ + NADH -> H2O + NAD+ + 3alpha,7alpha,12alpha-trihydroxy-5beta-cholestan-27-al  (cytosol)
   Genes: ALDH3A1 or ALDH9A1
   Evidence: PMID 1591235 Closed in the default model.

14. RE2626C (MAR03210)
   H2O + NADP+ + 3alpha,7alpha,12alpha-trihydroxy-5beta-cholestan-27-al -> 3alpha,7alpha,12alpha-trihydroxy-5beta-cholestanate + 2 H+ + NADPH  (cytosol)
   Evidence: PMID 9210654, 9660774 Closed in the default model.

15. MAR01803, EC 1.14.13.15
   3alpha,7alpha,12alpha-trihydroxy-5beta-cholestan-26-al + H+ + NADH -> 5beta-cholestane-3alpha,7alpha,12alpha,27-tetraol + NAD+  (cytosol)
   Genes: CYP27A1
   Evidence: PMID 9660774 Closed in the default model.

16. MAR01804, EC 1.14.13.-
   5beta-cholestane-3alpha,7alpha,12alpha,27-tetraol + H+ + NADPH + O2 -> 5beta-cholestane-3alpha,7alpha,12alpha,27,27-pentaol + H2O + NADP+  (cytosol)
   Genes: CYP2E1 or CYP27A1
   Evidence: PMID 9210654, 9660774 Closed in the default model.

17. RE3252C (MAR03774)
   5beta-cholestane-3alpha,7alpha,12alpha,27,27-pentaol -> H2O + 3alpha,7alpha,12alpha-trihydroxy-5beta-cholestan-27-al  (cytosol)
   Evidence: PMID 9210654, 9660774 Closed in the default model.

18. RE3251C (MAR03766)
   5beta-cholestane-3alpha,7alpha,12alpha,26-tetrol + H+ + NADPH + O2 -> 5beta-cholestane-3alpha,7alpha,12alpha,27,27-pentaol + H2O + NADP+  (cytosol)
   Evidence: PMID 9210654, 9660774 Closed in the default model.

19. MAR01599, EC 1.1.1.50, 1.1.1.213
   7alpha,12alpha-dihydroxy-5beta-cholestan-3-one + H+ + NADPH -> 5beta-cholestan-3alpha,7alpha,12alpha-triol + NADP+  (cytosol)
   Genes: AKR1C2 or AKR1C1 or AKR1C3 or AKR1C4
   Evidence: PMID 1591235, 3459552

20. MAR01605, EC 1.14.13.15
   5beta-cholestan-3alpha,7alpha,12alpha-triol + H+ + NADPH + O2 -> 5beta-cholestane-3alpha,7alpha,12alpha,26-tetrol + H2O + NADP+  (mitochondria)
   Genes: CYP27A1
   Evidence: PMID 1708392, 2019602, 9660774 Closed in the default model.

21. MAR01609, EC 1.14.13.15
   5beta-cholestane-3alpha,7alpha,12alpha,26-tetrol + NAD+ -> 3alpha,7alpha,12alpha-trihydroxy-5beta-cholestan-26-al + H+ + NADH  (mitochondria)
   Genes: CYP27A1 Closed in the default model.

22. MAR01613, EC 1.14.13.15
   3alpha,7alpha,12alpha-trihydroxy-5beta-cholestan-26-al + NADH + O2 -> 3alpha,7alpha,12alpha-trihydroxy-5beta-cholestanate + H2O + NAD+  (mitochondria)
   Genes: CYP27A1 Closed in the default model.

23. Aldehyde Dehydrogenase (NAD+) (MAR03817), EC 1.2.1.3
   3alpha,7alpha,12alpha-trihydroxy-5beta-cholestanate + 2 H+ + NADH -> 3alpha,7alpha,12alpha-trihydroxy-5beta-cholestan-27-al + H2O + NAD+  (mitochondria)
   Genes: ALDH2 or ALDH1B1 or ALDH7A1
   Evidence: PMID 1591235 Closed in the default model.

24. MAR01806, EC 1.14.13.15
   3alpha,7alpha,12alpha-trihydroxy-5beta-cholestan-27-al + H+ + NADH -> 5beta-cholestane-3alpha,7alpha,12alpha,27-tetraol + NAD+  (mitochondria)
   Genes: CYP27A1
   Evidence: PMID 9660774 Closed in the default model.

25. MAR01805, EC 1.14.13.-
   5beta-cholestane-3alpha,7alpha,12alpha,27-tetraol + H+ + NADPH + O2 -> 5beta-cholestane-3alpha,7alpha,12alpha,27,27-pentaol + H2O + NADP+  (mitochondria)
   Genes: CYP2E1 or CYP27A1
   Evidence: PMID 9210654, 9660774 Closed in the default model.

26. MAR01807, EC 1.14.13.15
   3alpha,7alpha,12alpha-trihydroxy-5beta-cholestan-27-al + H2O -> 5beta-cholestane-3alpha,7alpha,12alpha,27,27-pentaol  (mitochondria)
   Genes: CYP27A1
   Evidence: PMID 9210654, 9660774 Closed in the default model.

27. RE2626M (MAR03214)
   3alpha,7alpha,12alpha-trihydroxy-5beta-cholestan-27-al + H2O + NADP+ -> 3alpha,7alpha,12alpha-trihydroxy-5beta-cholestanate + 2 H+ + NADPH  (mitochondria)
   Genes: CYP27A1
   Evidence: PMID 9210654, 9660774 Closed in the default model.

28. MAR01614, EC 1.14.13.15
   3alpha,7alpha,12alpha-trihydroxy-5beta-cholestan-26-al + NADPH + O2 -> 3alpha,7alpha,12alpha-trihydroxy-5beta-cholestanate + H2O + NADP+  (mitochondria)
   Genes: CYP27A1
   Evidence: PMID 1708392, 9660774 Closed in the default model.

29. MAR01610, EC 1.14.13.15
   5beta-cholestane-3alpha,7alpha,12alpha,26-tetrol + NADP+ -> 3alpha,7alpha,12alpha-trihydroxy-5beta-cholestan-26-al + H+ + NADPH  (mitochondria)
   Genes: CYP27A1
   Evidence: PMID 1708392, 9660774 Closed in the default model.

30. RE2625M (MAR03209), EC 1.14.13.67
   5beta-cholestane-3alpha,7alpha,12alpha,26-tetrol + NAD+ -> 3alpha,7alpha,12alpha-trihydroxy-5beta-cholestan-27-al + H+ + NADH  (mitochondria)
   Genes: CYP27A1
   Evidence: PMID 9660774 Closed in the default model.

31. RE3251M (MAR03768)
   5beta-cholestane-3alpha,7alpha,12alpha,26-tetrol + H+ + NADPH + O2 -> 5beta-cholestane-3alpha,7alpha,12alpha,27,27-pentaol + H2O + NADP+  (mitochondria)
   Genes: CYP27A1
   Evidence: PMID 9210654, 9660774 Closed in the default model.

32. MAR01624, EC 6.2.1.7
   3alpha,7alpha,12alpha-trihydroxy-5beta-cholestanate + ATP + CoA -> 25(R)THCA-CoA + AMP + PPi  (endoplasmic reticulum)
   Genes: SLC27A5 or SLC27A2
   Evidence: PMID 10198260, 3183523, 8301225

33. MAR01625, EC 6.2.1.7
   3alpha,7alpha,12alpha-trihydroxy-5beta-cholestanate + ATP + CoA -> 25(R)THCA-CoA + AMP + PPi  (peroxisome)
   Genes: SLC27A5 or SLC27A2

34. MAR01632, EC 5.1.99.4
   25(R)THCA-CoA -> 25(S)THCA-CoA  (peroxisome)
   Genes: AMACR
   Evidence: PMID 11864182, 11060344, 10709654, 11060344, 11060344

35. MAR01638, EC 1.3.3.6, 1.17.99.-
   25(S)THCA-CoA + FADH2 + O2 -> 3alpha,7alpha,12alpha-trihydroxy-5beta-cholest-24-enoyl-CoA + FAD + 2 H2O  (peroxisome)
   Genes: ACOX3 or ACOX1

36. MAR01642, EC 4.2.1.107
   3alpha,7alpha,12alpha-trihydroxy-5beta-cholest-24-enoyl-CoA + H2O -> (24R,25R)3alpha,7alpha,12alpha,24-tetrahydroxy-5beta-cholestanoyl-CoA  (peroxisome)
   Genes: ACAA1 and EHHADH and HSD17B4
   Evidence: PMID 8902629

37. MAR01646, EC 1.1.1.35, 1.1.1.211
   (24R,25R)3alpha,7alpha,12alpha,24-tetrahydroxy-5beta-cholestanoyl-CoA + NAD+ -> 3alpha,7alpha,12alpha-trihydroxy-5beta-24-oxocholestanoyl-CoA + H+ + NADH  (peroxisome)
   Genes: ACAA1 and EHHADH and HSD17B4
   Evidence: PMID 11330072

38. MAR01652, EC 2.3.1.176, 2.3.1.16
   3alpha,7alpha,12alpha-trihydroxy-5beta-24-oxocholestanoyl-CoA + CoA -> choloyl-CoA + propanoyl-CoA  (peroxisome)
   Genes: ACAA1 or SCP2 or MYO5B
   Evidence: PMID 1121274, 11356164, 6378901

39. MAR01663, EC 3.1.2.27
   choloyl-CoA + H2O -> cholate + CoA + H+  (peroxisome)
   Genes: ACOT8
   Evidence: PMID 11454857, 10944470, 10817395, 11673457

40. MAR01667, EC 2.3.1.65
   choloyl-CoA + taurine -> CoA + taurocholate  (peroxisome)
   Genes: BAAT
   Evidence: PMID 10884298, 12239217, 12543708, 15026425, 3741411, 6884990

41. Bile Acid Coenzyme A: Amino Acid N-Acyltransferase (MAR00083), EC 2.3.1.65
   choloyl-CoA + glycine -> CoA + glycocholate  (peroxisome)
   Genes: BAAT Closed in the default model.

42. Hydroxysteroid (17-Beta) Dehydrogenase 4 (MAR01458), EC 3.10.1.1
   3alpha,7alpha,12alpha-trihydroxy-5beta-cholest-24-enoyl-CoA + H+ + NADPH + O2 -> 3alpha,7alpha,12alpha-trihydroxy-5beta-24-oxocholestanoyl-CoA + H2O + NADP+  (peroxisome)
   Genes: HSD17B4

43. MAR01639, EC 1.3.3.6, 1.17.99.-
   25(S)THCA-CoA + O2 -> 3alpha,7alpha,12alpha-trihydroxy-5beta-cholest-24-enoyl-CoA + H2O2  (peroxisome)
   Genes: ACOX3 or ACOX1
   Evidence: PMID 11356170, 8943006

44. MAR01635, EC 5.1.99.4
   25(R)THCA-CoA -> 25(S)THCA-CoA  (mitochondria)
   Genes: AMACR
   Evidence: PMID 11864182, 11060344, 10709654, 11060344, 11060344

45. MAR01637, EC 1.3.3.6, 1.17.99.-
   25(S)THCA-CoA + O2 -> 3alpha,7alpha,12alpha-trihydroxy-5beta-cholest-24-enoyl-CoA + H2O2  (mitochondria)
   Genes: ACOX3 or ACOX1
   Evidence: PMID 10709654

46. MAR01653, EC 2.3.1.176, 2.3.1.16
   3alpha,7alpha,12alpha-trihydroxy-5beta-24-oxocholestanoyl-CoA + CoA -> choloyl-CoA + propanoyl-CoA  (mitochondria)
   Genes: ACAA1 or SCP2 or MYO5B
   Evidence: PMID 1121274, 11356164, 6378901

47. MAR01662, EC 3.1.2.27
   choloyl-CoA + H2O -> cholate + CoA + H+  (mitochondria)
   Genes: ACOT8
   Evidence: PMID 11454857, 10944470, 10817395, 11673457

48. MAR03799, EC 3.1.2.2
   H2O + propanoyl-CoA -> CoA + H+ + propanoate  (mitochondria)
   Genes: ACOT7 or ACOT2 or BAAT or ACOT4 or ACOT1 or ACOT6
   Evidence: PMID 11013297, 11013297 Closed in the default model.

49. MAR01659
   ATP [cytosol] + choloyl-CoA [cytosol] + H2O [cytosol] -> ADP [cytosol] + choloyl-CoA [peroxisome] + H+ [cytosol] + Pi [cytosol]
   Genes: IDH3G or PDZD4 or ABCD1 or SLC6A8 or PNCK or DUSP9 or SSR4 or SRPK3 or BCAP31 or PLXNB3 or L1CAM
   Evidence: PMID 18619829 Closed in the default model.

50. MAR01660, EC 3.1.2.27
   choloyl-CoA + H2O -> cholate + CoA + H+  (cytosol)
   Genes: ACOT8
   Evidence: PMID 10884298

51. MAR01830, EC 1.14.13.17
   cholate + H2O + NADP+ -> 3alpha,12alpha-dihydroxy-5beta-cholanate + H+ + NADPH + O2  (cytosol)
   Genes: CYP7A1
   Evidence: PMID 12393855, 11344576 Closed in the default model.

52. MAR01832, EC 6.2.1.7
   3alpha,12alpha-dihydroxy-5beta-cholanate + ATP + CoA <-> AMP + deoxycholoyl-CoA + PPi  (cytosol)
   Genes: SLC27A5 or SLC27A2
   Evidence: PMID 6639941

53. MAR01835, EC 2.3.1.65
   CoA + H+ + taurodeoxycholate <-> deoxycholoyl-CoA + taurine  (cytosol)
   Genes: BAAT
   Evidence: PMID 11980911, 11980911, 10884298

54. MAR10069
   deoxycholoyl-CoA + glycine -> CoA + glycodeoxycholate  (cytosol) Closed in the default model.

55. Glycodeoxycholic acid sulfotransferase (MAR12242), EC 2.8.2.14
   glycodeoxycholate + PAPS -> H+ + PAP + Glycodeoxycholic acid 3-sulfate  (cytosol)
   Genes: SULT2A1
   Evidence: PMID 16949895, 19131563, 25210150 Closed in the default model.

56. MAR01843, EC 2.8.2.14
   PAPS + taurolithocholate <-> H+ + PAP + sulfotaurolithocholate  (cytosol)
   Genes: SULT2A1

57. MAR01668, EC 2.3.1.65
   choloyl-CoA + taurine -> CoA + taurocholate  (cytosol)
   Genes: BAAT
   Evidence: PMID 10884298, 12239217, 12543708, 15026425, 3741411, 6884990 Closed in the default model.

58. Taurocholic acid sulfotransferase (MAR12286), EC 2.8.2.14
   PAPS + taurocholate -> H+ + PAP + Taurocholic acid 3-sulfate  (cytosol)
   Genes: SULT2A1
   Evidence: PMID 16949895, 19131563, 25210150 Closed in the default model.

59. MAR01723, EC 2.3.1.65
   chenodeoxycholoyl-CoA + taurine -> CoA + taurochenodeoxycholate  (cytosol)
   Genes: BAAT
   Evidence: PMID 12810727, 6884990

60. Taurochenodeoxycholic acid 6alpha-hydroxylase (MAR12289), EC 1.14.13.97
   NADPH + O2 + taurochenodeoxycholate -> H2O + NADP+ + Taurohyocholic acid; N-(3alpha,6alpha,7alpha-Trihydroxy-5beta-cholan-24-oyl)taurine  (cytosol)
   Genes: CYP3A4
   Evidence: PMID 10216279, 17263554 Closed in the default model.

61. Taurochenodeoxycholic acid sulfotransferase (MAR12290), EC 2.8.2.14
   PAPS + taurochenodeoxycholate -> H+ + PAP + Taurochenodeoxycholic acid 3-sulfate  (cytosol)
   Genes: SULT2A1
   Evidence: PMID 16949895, 19131563, 25210150 Closed in the default model.

62. MAR01841, EC 6.2.1.-, 2.3.1.65
   AMP + H+ + PPi + taurolithocholate <-> ATP + lithocholate + taurine  (cytosol)
   Genes: BAAT
   Evidence: PMID 11980911, 11980911

63. MAR01838, EC 1.14.13.97
   2 H+ + lithocholate + NADPH + O2 -> H2O + hyodeoxycholate + NADP+  (cytosol)
   Genes: CYP3A4 Closed in the default model.

64. UDP-Glucuronosyltransferase (UGT) cytosolic (hyodeoxycholic acid) (MAR12254), EC 2.4.1.17
   hyodeoxycholate + UDP-glucuronate -> H+ + UDP + Hyodeoxycholic acid-24glucuronide, HDCA-24G  (cytosol)
   Genes: UGT2A3 or UGT2A1 or UGT1A3
   Evidence: PMID 10529008, 8244999, 21995321, 23756265 Closed in the default model.

65. UDP-Glucuronosyltransferase (UGT) cytosolic (hyodeoxycholic acid) (MAR12258), EC 2.4.1.17
   hyodeoxycholate + UDP-glucuronate -> H+ + UDP + Hyodeoxycholic acid-6glucuronide, HDCA-6G  (cytosol)
   Genes: UGT2A3 or UGT2B4 or UGT2B7 or UGT2A1
   Evidence: PMID 10529008, 8244999, 23756265 Closed in the default model.

66. MAR10121, EC 6.2.1.7
   ATP + CoA + hyodeoxycholate -> AMP + H+ + PPi + hyodeoxycholoyl-CoA  (cytosol) Closed in the default model.

67. MAR10122
   H2O + hyodeoxycholoyl-CoA -> CoA + hyodeoxycholate  (cytosol) Closed in the default model.

68. MAR10123
   taurine + hyodeoxycholoyl-CoA -> CoA + H+ + tauro-hyodeoxycholic acid  (cytosol) Closed in the default model.

69. MAR10124
   glycine + hyodeoxycholoyl-CoA -> CoA + H+ + glycohyodeoxycholic acid  (cytosol) Closed in the default model.

70. MAR01839, EC 1.14.13.95
   H+ + lithocholate + NADPH + O2 -> 3alpha,12alpha-dihydroxy-5beta-cholanate + H2O + NADP+  (cytosol)
   Genes: CYP8B1
   Evidence: PMID 11980911 Closed in the default model.

71. MAR01834, EC 3.5.1.24
   3alpha,12alpha-dihydroxy-5beta-cholanate + glycine + H+ -> glycodeoxycholate + H2O  (cytosol) Closed in the default model.

72. 3-dehydro-deoxycholic acid formation (MAR12154), EC 1.14.13.97
   3alpha,12alpha-dihydroxy-5beta-cholanate + H+ + NADPH + O2 -> 2 H2O + NADP+ + 3-dehydro-Deoxycholate  (cytosol)
   Genes: CYP3A4
   Evidence: PMID 15708356, 17263554 Closed in the default model.

73. UDP-Glucuronosyltransferase (UGT) cytosolic (deoxycholic acid) (MAR12187), EC 2.4.1.17
   3alpha,12alpha-dihydroxy-5beta-cholanate + UDP-glucuronate -> UDP + Deoxycholic acid-24glucuronide, CDA-24G  (cytosol)
   Genes: UGT2B7 or UGT2A1
   Evidence: PMID 23756265, 21995321 Closed in the default model.

74. UDP-Glucuronosyltransferase (UGT) cytosolic (deoxycholic acid) (MAR12191), EC 2.4.1.17
   3alpha,12alpha-dihydroxy-5beta-cholanate + UDP-glucuronate -> UDP + Deoxycholic acid-3glucuronide, CDA-3G  (cytosol)
   Genes: UGT2B7 or UGT2A1
   Evidence: PMID 23756265, 21995321 Closed in the default model.

75. Deoxycholic acid sulfotransferase (MAR12197), EC 2.8.2.14
   3alpha,12alpha-dihydroxy-5beta-cholanate + PAPS -> H+ + PAP + Deoxycholic acid 3-sulfate  (cytosol)
   Genes: SULT2A1
   Evidence: PMID 16949895, 19131563, 25210150 Closed in the default model.

76. MAR01844, EC 6.2.1.-, 2.3.1.65
   AMP + glycolithocholate + H+ + PPi <-> ATP + glycine + lithocholate  (cytosol)
   Genes: BAAT
   Evidence: PMID 11980911, 11980911

77. MAR01670, EC 2.3.1.65
   choloyl-CoA + glycine -> CoA + glycocholate  (cytosol)
   Genes: BAAT
   Evidence: PMID 10884298, 12239217, 12543708, 15026425, 3741411, 6884990

78. Glycocholic acid sulfotransferase (MAR12236), EC 2.8.2.14
   glycocholate + PAPS -> H+ + PAP + Glycocholic acid 3-sulfate  (cytosol)
   Genes: SULT2A1
   Evidence: PMID 16949895, 19131563, 25210150 Closed in the default model.

79. MAR01722, EC 2.3.1.65
   chenodeoxycholoyl-CoA + glycine -> CoA + glycochenodeoxycholate  (cytosol)
   Genes: BAAT
   Evidence: PMID 12810727, 6884990 Closed in the default model.

80. Glycochenodeoxycholic acid sulfotransferase (MAR12239), EC 2.8.2.14
   glycochenodeoxycholate + PAPS -> H+ + PAP + Glycochenodeoxycholic acid 3-sulfate  (cytosol)
   Genes: SULT2A1
   Evidence: PMID 16949895, 19131563, 25210150 Closed in the default model.

81. Formation of Glycoursodeoxycholate (MAR10446)
   glycine + Ursodeoxycholyl Coenzyme A -> CoA + glycoursodeoxycholate  (cytosol)
   Genes: BAAT
   Evidence: PMID 11344576, 6631218 Closed in the default model.

82. Transport of Bile Acid, Glycoursodeoxycholate, Active Transport (MAR10452)
   ATP [cytosol] + glycoursodeoxycholate [cytosol] + H2O [cytosol] -> ADP [cytosol] + glycoursodeoxycholate [extracellular] + H+ [cytosol] + Pi [cytosol]
   Genes: ABCB11 or ABCC3 or ABCC11
   Evidence: PMID 19498215 Closed in the default model.

83. Glycoursodeoxycholic acid sulfotransferase (MAR12245), EC 2.8.2.14
   glycoursodeoxycholate + PAPS -> H+ + PAP + Glycoursodeoxycholic acid 3-sulfate  (cytosol)
   Genes: SULT2A1
   Evidence: PMID 16949895, 19131563, 25210150 Closed in the default model.

84. MAR10108
   glycine + hyocholoyl-CoA -> CoA + H+ + glycohyocholic acid  (cytosol)
   Evidence: PMID 12810727, 6884990 Closed in the default model.

85. MAR10114
   glycine + dehydrocholoyl-CoA -> CoA + H+ + glycodehydrocholic acid  (cytosol)
   Evidence: PMID 12810727, 6884990 Closed in the default model.

86. MAR10131
   glycine + ursodeoxycholoyl-CoA -> CoA + glycoursodeoxycholate  (cytosol)

87. 3-dehydro-lithocholic acid formation (MAR12158), EC 1.14.13.97
   H+ + lithocholate + NADPH + O2 -> 2 H2O + NADP+ + 3-dehydro-Lithocholate  (cytosol)
   Genes: CYP3A4
   Evidence: PMID 15708356, 17263554 Closed in the default model.

88. UDP-Glucuronosyltransferase (UGT) cytosolic (lithocholic acid) (MAR12272), EC 2.4.1.17
   lithocholate + UDP-glucuronate -> UDP + Lithocholic acid-24glucuronide, CDCA-24G  (cytosol)
   Genes: UGT2A3 or UGT2B7 or UGT2A1 or UGT1A3
   Evidence: PMID 17058234, 23756265, 25210150 Closed in the default model.

89. UDP-Glucuronosyltransferase (UGT) cytosolic (lithocholic acid) (MAR12276), EC 2.4.1.17
   lithocholate + UDP-glucuronate -> UDP + Lithocholic acid-3glucuronide, CDCA-3G  (cytosol)
   Genes: UGT2A3 or UGT2B7 or UGT2A1
   Evidence: PMID 17058234, 23756265, 25210150, 16749861, 10529008, 21995321 Closed in the default model.

90. Lithocholic acid sulfotransferase (MAR12282), EC 2.8.2.14
   lithocholate + PAPS -> H+ + PAP + Lithocholic acid 3-sulfate  (cytosol)
   Genes: SULT2A1
   Evidence: PMID 16949895, 19131563, 25210150 Closed in the default model.

91. Formation of Tauroursodeoxycholate (MAR10445)
   taurine + Ursodeoxycholyl Coenzyme A -> CoA + tauroursodeoxycholate  (cytosol)
   Genes: BAAT
   Evidence: PMID 11344576, 6631218 Closed in the default model.

92. Transport of Bile Acid, Tauroursodeoxycholate, Active Transport (MAR10451)
   ATP [cytosol] + H2O [cytosol] + tauroursodeoxycholate [cytosol] -> ADP [cytosol] + H+ [cytosol] + Pi [cytosol] + tauroursodeoxycholate [extracellular]
   Genes: ABCB11 or ABCC3 or ABCC11
   Evidence: PMID 19498215 Closed in the default model.

93. Tauroursodeoxycholic acid sulfotransferase (MAR12299), EC 2.8.2.14
   PAPS + tauroursodeoxycholate -> H+ + PAP + Tauroursodeoxycholic acid 3-sulfate  (cytosol)
   Genes: SULT2A1
   Evidence: PMID 16949895, 19131563, 25210150 Closed in the default model.

94. MAR10099
   taurine + omega-muricholoyl-CoA -> CoA + H+ + tauro-omega-muricholic acid  (cytosol)
   Evidence: PMID 12810727, 6884990 Closed in the default model.

95. MAR10107
   taurine + hyocholoyl-CoA -> CoA + H+ + taurohyocholic acid  (cytosol)
   Evidence: PMID 12810727, 6884990 Closed in the default model.

96. MAR10113
   taurine + dehydrocholoyl-CoA -> CoA + H+ + taurodehydrocholic acid  (cytosol)
   Evidence: PMID 12810727, 6884990 Closed in the default model.

97. MAR10130
   taurine + ursodeoxycholoyl-CoA -> CoA + tauroursodeoxycholate  (cytosol)

98. 3-dehydrocholic acid formation (MAR12145), EC 1.14.13.97
   cholate + H+ + NADPH + O2 -> 2 H2O + NADP+ + 3-Dehydrocholic acid; 3oxo-7alpha,12alpha-Dihydroxy-5beta-cholan-24-oic acid  (cytosol)
   Genes: CYP3A4
   Evidence: PMID 15708356, 17263554 Closed in the default model.

99. UDP-Glucuronosyltransferase (UGT) cytosolic (cholic acid) (MAR12167), EC 2.4.1.17
   cholate + UDP-glucuronate -> UDP + Cholic acid-24glucuronide, CA-24G  (cytosol)
   Genes: UGT2A1
   Evidence: PMID 10529008, 8244999, 21995321, 23756265 Closed in the default model.

100. Cholic acid sulfotransferase (MAR12173), EC 2.8.2.14
   cholate + PAPS -> H+ + PAP + Cholic acid 3-sulfate  (cytosol)
   Genes: SULT2A1
   Evidence: PMID 16949895, 19131563, 25210150 Closed in the default model.

101. MAR01673, EC 1.3.1.3, 1.3.99.6
   7alpha-hydroxycholest-4-en-3-one + H+ + NADPH -> 7alpha-hydroxy-5beta-cholestan-3-one + NADP+  (cytosol)
   Genes: AKR1D1
   Evidence: PMID 7508385

102. MAR01676, EC 1.1.1.213, 1.1.1.50
   7alpha-hydroxy-5beta-cholestan-3-one + H+ + NADPH -> 5beta-cholestane-3alpha,7alpha-diol + NADP+  (cytosol)
   Genes: AKR1C2 or AKR1C1 or AKR1C3 or AKR1C4
   Evidence: PMID 1554355, 1591235, 3459552

103. MAR01681, EC 1.14.13.15
   5beta-cholestane-3alpha,7alpha-diol + H+ + NADPH + O2 -> 5beta-cholestane-3alpha,7alpha,26-triol + H2O + NADP+  (cytosol)
   Genes: CYP27A1
   Evidence: PMID 1708392, 2019602, 9660774 Closed in the default model.

104. RE1826C (MAR02935), EC 1.1.1.1
   5beta-cholestane-3alpha,7alpha-diol + H+ + NADPH + O2 -> H2O + NADP+ + 5beta-cholestane-3alpha,7alpha,27-triol  (cytosol)
   Evidence: PMID 11454857 Closed in the default model.

105. RE1804C (MAR02883), EC 1.5.3.11
   NAD+ + 5beta-cholestane-3alpha,7alpha,27-triol -> 3alpha,7alpha-dihydroxy-5beta-cholestan-26-al + H+ + NADH  (cytosol)
   Evidence: PMID 9660774 Closed in the default model.

106. MAR01684, EC 1.1.1.1
   3alpha,7alpha-dihydroxy-5beta-cholestan-26-al + H+ + NADH -> 5beta-cholestane-3alpha,7alpha,26-triol + NAD+  (cytosol)
   Genes: ADHFE1 or ADH6 or ADH1A or ADH7 or ADH1B or ADH5 or ADH4 or ADH1C
   Evidence: PMID 5487878, 6338006, 6379302 Closed in the default model.

107. MAR01692, EC 1.2.1.3
   3alpha,7alpha-dihydroxy-5beta-cholestan-26-al + H2O + NAD+ -> 3alpha,7alpha-dihydroxy-5beta-cholestanate + 2 H+ + NADH  (cytosol)
   Genes: ALDH3A2 or ALDH2 or ALDH1B1 or ALDH9A1 or ALDH7A1
   Evidence: PMID 11182138, 8155713, 9538213 Closed in the default model.

108. MAR01697, EC 6.2.1.28, 6.2.1.7
   3alpha,7alpha-dihydroxy-5beta-cholestanate + ATP + CoA -> 25(R)DHCA-CoA + AMP + PPi  (cytosol)
   Genes: SLC27A5 or SLC27A2
   Evidence: PMID 10479480, 10749848, 11980911

109. Propionyl Coenzyme A C2-Trimethyltridecanoyltransferase (MAR02941), EC 2.3.1.154
   25(R)DHCA-CoA + CoA + O2 -> chenodeoxycholoyl-CoA + H2O + propanoyl-CoA  (cytosol)
   Evidence: PMID 10706581 Closed in the default model.

110. MAR01718, EC 3.1.2.2
   chenodeoxycholoyl-CoA + H2O -> chenodiol + CoA + H+  (cytosol)
   Genes: ACOT7 or ACOT2 or BAAT or ACOT4 or ACOT1 or ACOT6
   Evidence: PMID 11673457, 11454857, 10944470, 10817395 Closed in the default model.

111. MAR01726, EC 6.2.1.7
   AMP + chenodeoxycholoyl-CoA + PPi <-> ATP + chenodiol + CoA  (cytosol)
   Genes: SLC27A5 or SLC27A2
   Evidence: PMID 10749848, 10884298, 15026425, 438652, 6173037

112. MAR01729, EC 2.8.2.14
   chenodiol + PAPS -> H+ + PAP + sulfochenodeoxycholate  (cytosol)
   Genes: SULT2A1 Closed in the default model.

113. MAR01730, EC 3.1.6.2
   H2O + sulfochenodeoxycholate -> chenodiol + H+ + sulfate  (cytosol)
   Genes: STS
   Evidence: PMID 1606923, 10049998

114. RE1807C (MAR02889), EC 5.3.3.8
   3alpha,7alpha-dihydroxy-5beta-cholestan-26-al + H2O + NADP+ -> 3alpha,7alpha-dihydroxy-5beta-cholestanate + 2 H+ + NADPH  (cytosol)
   Evidence: PMID 9660774 Closed in the default model.

115. MAR01678, EC 1.1.1.50
   7alpha-hydroxy-5beta-cholestan-3-one + H+ + NADH -> 5beta-cholestane-3alpha,7alpha-diol + NAD+  (cytosol)
   Genes: AKR1C4
   Evidence: PMID 1554355, 1591235, 3459552 Closed in the default model.